One subsystem of 645462.3.PATRIC.KEGGprot.bhi (csbl/cdifficile_diet_interactions), a genome-scale metabolic model of an organism or community that the file does not name: 4 reactions and 4 genes.
The model file names no subsystems; reactions are grouped by the subsystem or pathway that their identifiers have in BiGG, VMH, KEGG or MetaCyc, so a group may be only a fragment of its pathway.
The model names genes by KEGG entries, such as cdc:CD196_0405. These are probably homologs, not this organism's own genes.

reaction | equation | compartment | EC | gene rule | PMID
Ornithine Racemase | Ornithine <=> D-Ornithine | cytosol | 5.1.1.10, 5.1.1.12, 5.1.1.9 | cdc:CD196_0405 | -
D-Ornithine 4,5-aminomutase | D-Ornithine <=> 2,4-Diaminopentanoate | cytosol | 5.4.3.5 | cdc:CD196_0402 or cdc:CD196_0403 | -
D-Threo-2,4-Diaminopentanoate:Nadp+ Oxidoreductase(Deaminating) | H2O + NADP + 2,4-Diaminopentanoate <=> 2-Amino-4-oxopentanoate + NADPH + NH3 + H+ | cytosol | 1.4.1.12 | cdc:CD196_0399 | -
D-threo-2,4-diaminopentanoate:NAD+ oxidoreductase (deaminating) | H2O + NAD + 2,4-Diaminopentanoate <=> NADH + NH3 + H+ + 2-Amino-4-oxopentanoate | cytosol | 1.4.1.12 | cdc:CD196_0399 | -

Genes: cdc:CD196_0402, cdc:CD196_0403, cdc:CD196_0399, cdc:CD196_0405

Subsystem: D-Arginine and D-ornithine metabolism